Generic genome-scale metabolic model of Homo sapiens (QuantitativeBiology/ai-hackathon-humangem): Transport reactions (part 1 of 21)
Organism: Homo sapiens
4018 reactions and 538 genes.

reaction | equation | compartment | EC | gene rule | PMID
transport of 1-acylglycerol-chylomicron pool (cytosol to extracellular) | 1-acylglycerol-chylomicron pool [extracellular] -> 1-acylglycerol-chylomicron pool [cytosol] | several | - | - | -
NEFA blood pool in to (10Z)-heptadecenoic acid conversion | NEFA blood pool in -> 0.0048 (10Z)-heptadecenoic acid + 0.0016 (11Z,14Z)-eicosadienoic acid + 0.0016 (11Z,14Z,17Z)-eicosatrienoic acid + 0.0001 (13Z)-eicosenoic acid + 0.0001 (13Z)-octadecenoic acid + 0.0001 (13Z,16Z)-docosadienoic acid + 0.0001 (4Z,7Z,10Z,13Z,16Z)-DPA + 0.0001 (6Z,9Z)-octadecadienoic acid + 0.0001 (6Z,9Z,12Z,15Z,18Z)-TPA + 0.0001 (6Z,9Z,12Z,15Z,18Z,21Z)-THA + 0.0001 (7Z)-octadecenoic acid + 0.0001 (7Z)-tetradecenoic acid + 0.0001 (9E)-tetradecenoic acid + 0.0001 (9Z,12Z,15Z,18Z)-TTA + 0.0001 (9Z,12Z,15Z,18Z,21Z)-TPA + 0.0001 10,13,16,19-docosatetraenoic acid + 0.0001 (10Z,13Z,16Z)-docosatrienoic acid + 0.0001 12,15,18,21-tetracosatetraenoic acid + 0.0001 13,16,19-docosatrienoic acid + 0.0001 7-palmitoleic acid + 0.0001 8,11-eicosadienoic acid + 0.0001 9-eicosenoic acid + 0.0001 9-heptadecylenic acid + 0.0017 adrenic acid + 0.0137 arachidonate + 0.0007 behenic acid + 0.0005 cerotic acid + 0.0001 cis-cetoleic acid + 0.0002 cis-erucic acid + 0.0001 cis-gondoic acid + 0.0001 cis-vaccenic acid + 0.0046 DHA + 0.0025 dihomo-gamma-linolenate + 0.0019 DPA + 0.0011 eicosanoate + 0.0001 elaidate + 0.002 EPA + 0.0048 gamma-linolenate + 0.0001 heneicosanoic acid + 0.0034 lauric acid + 0.0012 lignocerate + 0.071 linoleate + 0.0005 linolenate + 0.0056 margaric acid + 0.0005 mead acid + 0.0283 myristic acid + 0.0003 nervonic acid + 0.0001 nonadecylic acid + 0.3746 oleate + 0.0001 omega-3-arachidonic acid + 0.2949 palmitate + 0.0686 palmitolate + 0.003 pentadecylic acid + 0.0001 physeteric acid + 0.1031 stearate + 0.0001 stearidonic acid + 0.0002 tricosanoic acid + 0.0001 tridecylic acid + 0.0001 ximenic acid | extracellular | - | - | -
(10Z)-heptadecenoic acid to NEFA blood pool out conversion | 0.0001 (10Z)-heptadecenoic acid + 0.0023 (11Z,14Z)-eicosadienoic acid + 0.0003 (11Z,14Z,17Z)-eicosatrienoic acid + 0.0002 (13Z)-eicosenoic acid + 0.003 (13Z)-octadecenoic acid + 0.0001 (13Z,16Z)-docosadienoic acid + 0.0001 (4Z,7Z,10Z,13Z,16Z)-DPA + 0.0001 (6Z,9Z)-octadecadienoic acid + 0.0001 (6Z,9Z,12Z,15Z,18Z)-TPA + 0.0001 (6Z,9Z,12Z,15Z,18Z,21Z)-THA + 0.0001 (7Z)-octadecenoic acid + 0.0004 (7Z)-tetradecenoic acid + 0.0023 (9E)-tetradecenoic acid + 0.0001 (9Z,12Z,15Z,18Z)-TTA + 0.0001 (9Z,12Z,15Z,18Z,21Z)-TPA + 0.0001 10,13,16,19-docosatetraenoic acid + 0.0001 (10Z,13Z,16Z)-docosatrienoic acid + 0.0001 12,15,18,21-tetracosatetraenoic acid + 0.0001 13,16,19-docosatrienoic acid + 0.0045 7-palmitoleic acid + 0.0002 8,11-eicosadienoic acid + 0.001 9-eicosenoic acid + 0.0037 9-heptadecylenic acid + 0.0008 adrenic acid + 0.0051 arachidonate + 0.0002 behenic acid + 0.0001 cerotic acid + 0.0001 cis-cetoleic acid + 0.0002 cis-erucic acid + 0.0046 cis-gondoic acid + 0.0204 cis-vaccenic acid + 0.0012 DHA + 0.0021 dihomo-gamma-linolenate + 0.0009 DPA + 0.0009 eicosanoate + 0.0001 elaidate + 0.0009 EPA + 0.0005 gamma-linolenate + 0.0001 heneicosanoic acid + 0.0061 lauric acid + 0.0001 lignocerate + 0.1573 linoleate + 0.0073 linolenate + 0.0001 margaric acid + 0.0001 mead acid + 0.035 myristic acid + 0.0001 nervonic acid + 0.0001 nonadecylic acid + 0.383 oleate + 0.0004 omega-3-arachidonic acid + 0.2478 palmitate + 0.0395 palmitolate + 0.0039 pentadecylic acid + 0.0001 physeteric acid + 0.0613 stearate + 0.0001 stearidonic acid + 0.0001 tricosanoic acid + 0.0001 tridecylic acid + 0.0001 ximenic acid -> NEFA blood pool out | extracellular | - | - | -
transport of (10Z)-heptadecenoic acid (cytosol to extracellular) | (10Z)-heptadecenoic acid [extracellular] -> (10Z)-heptadecenoic acid [cytosol] | several | - | SLC27A6 or FABP3 or SLC27A1 or CD36 or SLC27A3 or FABP2 or FABP1 or FABP7 or FABP5 or SLC27A4 or FABP6 or FABP4 or FABP12 or FABP9 | -
transport of (10Z)-heptadecenoic acid (cytosol to extracellular) | (10Z)-heptadecenoic acid [cytosol] + ATP [cytosol] + H2O [cytosol] -> (10Z)-heptadecenoic acid [extracellular] + ADP [cytosol] + H+ [cytosol] + Pi [cytosol] | several | - | ABCA1 | -
transport of (11Z,14Z)-eicosadienoic acid (cytosol to extracellular) | (11Z,14Z)-eicosadienoic acid [extracellular] -> (11Z,14Z)-eicosadienoic acid [cytosol] | several | - | SLC27A6 or FABP3 or SLC27A1 or CD36 or SLC27A3 or FABP2 or FABP1 or FABP7 or FABP5 or SLC27A4 or FABP6 or FABP4 or FABP12 or FABP9 | -
transport of (11Z,14Z)-eicosadienoic acid (cytosol to extracellular) | (11Z,14Z)-eicosadienoic acid [cytosol] + ATP [cytosol] + H2O [cytosol] -> (11Z,14Z)-eicosadienoic acid [extracellular] + ADP [cytosol] + H+ [cytosol] + Pi [cytosol] | several | - | ABCA1 | -
transport of (11Z,14Z,17Z)-eicosatrienoic acid (cytosol to extracellular) | (11Z,14Z,17Z)-eicosatrienoic acid [extracellular] -> (11Z,14Z,17Z)-eicosatrienoic acid [cytosol] | several | - | SLC27A6 or FABP3 or SLC27A1 or CD36 or SLC27A3 or FABP2 or FABP1 or FABP7 or FABP5 or SLC27A4 or FABP6 or FABP4 or FABP12 or FABP9 | -
transport of (11Z,14Z,17Z)-eicosatrienoic acid (cytosol to extracellular) | (11Z,14Z,17Z)-eicosatrienoic acid [cytosol] + ATP [cytosol] + H2O [cytosol] -> (11Z,14Z,17Z)-eicosatrienoic acid [extracellular] + ADP [cytosol] + H+ [cytosol] + Pi [cytosol] | several | - | ABCA1 | -
transport of (13Z)-eicosenoic acid (cytosol to extracellular) | (13Z)-eicosenoic acid [extracellular] -> (13Z)-eicosenoic acid [cytosol] | several | - | SLC27A6 or FABP3 or SLC27A1 or CD36 or SLC27A3 or FABP2 or FABP1 or FABP7 or FABP5 or SLC27A4 or FABP6 or FABP4 or FABP12 or FABP9 | -
transport of (13Z)-eicosenoic acid (cytosol to extracellular) | (13Z)-eicosenoic acid [cytosol] + ATP [cytosol] + H2O [cytosol] -> (13Z)-eicosenoic acid [extracellular] + ADP [cytosol] + H+ [cytosol] + Pi [cytosol] | several | - | ABCA1 | -
transport of (13Z)-octadecenoic acid (cytosol to extracellular) | (13Z)-octadecenoic acid [extracellular] -> (13Z)-octadecenoic acid [cytosol] | several | - | SLC27A6 or FABP3 or SLC27A1 or CD36 or SLC27A3 or FABP2 or FABP1 or FABP7 or FABP5 or SLC27A4 or FABP6 or FABP4 or FABP12 or FABP9 | -
transport of (13Z)-octadecenoic acid (cytosol to extracellular) | (13Z)-octadecenoic acid [cytosol] + ATP [cytosol] + H2O [cytosol] -> (13Z)-octadecenoic acid [extracellular] + ADP [cytosol] + H+ [cytosol] + Pi [cytosol] | several | - | ABCA1 | -
transport of (13Z,16Z)-docosadienoic acid (cytosol to extracellular) | (13Z,16Z)-docosadienoic acid [extracellular] -> (13Z,16Z)-docosadienoic acid [cytosol] | several | - | SLC27A6 or FABP3 or SLC27A1 or CD36 or SLC27A3 or FABP2 or FABP1 or FABP7 or FABP5 or SLC27A4 or FABP6 or FABP4 or FABP12 or FABP9 | -
transport of (13Z,16Z)-docosadienoic acid (cytosol to extracellular) | (13Z,16Z)-docosadienoic acid [cytosol] + ATP [cytosol] + H2O [cytosol] -> (13Z,16Z)-docosadienoic acid [extracellular] + ADP [cytosol] + H+ [cytosol] + Pi [cytosol] | several | - | ABCA1 | -
transport of (4Z,7Z,10Z,13Z,16Z)-DPA (cytosol to extracellular) | (4Z,7Z,10Z,13Z,16Z)-DPA [extracellular] -> (4Z,7Z,10Z,13Z,16Z)-DPA [cytosol] | several | - | SLC27A6 or FABP3 or SLC27A1 or CD36 or SLC27A3 or FABP2 or FABP1 or FABP7 or FABP5 or SLC27A4 or FABP6 or FABP4 or FABP12 or FABP9 | -
transport of (4Z,7Z,10Z,13Z,16Z)-DPA (cytosol to extracellular) | (4Z,7Z,10Z,13Z,16Z)-DPA [cytosol] + ATP [cytosol] + H2O [cytosol] -> (4Z,7Z,10Z,13Z,16Z)-DPA [extracellular] + ADP [cytosol] + H+ [cytosol] + Pi [cytosol] | several | - | ABCA1 | -
transport of (6Z,9Z)-octadecadienoic acid (cytosol to extracellular) | (6Z,9Z)-octadecadienoic acid [extracellular] -> (6Z,9Z)-octadecadienoic acid [cytosol] | several | - | SLC27A6 or FABP3 or SLC27A1 or CD36 or SLC27A3 or FABP2 or FABP1 or FABP7 or FABP5 or SLC27A4 or FABP6 or FABP4 or FABP12 or FABP9 | -
transport of (6Z,9Z)-octadecadienoic acid (cytosol to extracellular) | (6Z,9Z)-octadecadienoic acid [cytosol] + ATP [cytosol] + H2O [cytosol] -> (6Z,9Z)-octadecadienoic acid [extracellular] + ADP [cytosol] + H+ [cytosol] + Pi [cytosol] | several | - | - | -
transport of (6Z,9Z,12Z,15Z,18Z)-TPA (cytosol to extracellular) | (6Z,9Z,12Z,15Z,18Z)-TPA [extracellular] -> (6Z,9Z,12Z,15Z,18Z)-TPA [cytosol] | several | - | SLC27A6 or FABP3 or SLC27A1 or CD36 or SLC27A3 or FABP2 or FABP1 or FABP7 or FABP5 or SLC27A4 or FABP6 or FABP4 or FABP12 or FABP9 | -
transport of (6Z,9Z,12Z,15Z,18Z)-TPA (cytosol to extracellular) | (6Z,9Z,12Z,15Z,18Z)-TPA [cytosol] + ATP [cytosol] + H2O [cytosol] -> (6Z,9Z,12Z,15Z,18Z)-TPA [extracellular] + ADP [cytosol] + H+ [cytosol] + Pi [cytosol] | several | - | ABCA1 | -
transport of (6Z,9Z,12Z,15Z,18Z,21Z)-THA (cytosol to extracellular) | (6Z,9Z,12Z,15Z,18Z,21Z)-THA [extracellular] -> (6Z,9Z,12Z,15Z,18Z,21Z)-THA [cytosol] | several | - | SLC27A6 or FABP3 or SLC27A1 or CD36 or SLC27A3 or FABP2 or FABP1 or FABP7 or FABP5 or SLC27A4 or FABP6 or FABP4 or FABP12 or FABP9 | -
transport of (6Z,9Z,12Z,15Z,18Z,21Z)-THA (cytosol to extracellular) | (6Z,9Z,12Z,15Z,18Z,21Z)-THA [cytosol] + ATP [cytosol] + H2O [cytosol] -> (6Z,9Z,12Z,15Z,18Z,21Z)-THA [extracellular] + ADP [cytosol] + H+ [cytosol] + Pi [cytosol] | several | - | - | -
transport of (7Z)-octadecenoic acid (cytosol to extracellular) | (7Z)-octadecenoic acid [extracellular] -> (7Z)-octadecenoic acid [cytosol] | several | - | SLC27A6 or FABP3 or SLC27A1 or CD36 or SLC27A3 or FABP2 or FABP1 or FABP7 or FABP5 or SLC27A4 or FABP6 or FABP4 or FABP12 or FABP9 | -
transport of (7Z)-octadecenoic acid (cytosol to extracellular) | (7Z)-octadecenoic acid [cytosol] + ATP [cytosol] + H2O [cytosol] -> (7Z)-octadecenoic acid [extracellular] + ADP [cytosol] + H+ [cytosol] + Pi [cytosol] | several | - | ABCA1 | -
transport of (7Z)-tetradecenoic acid (cytosol to extracellular) | (7Z)-tetradecenoic acid [extracellular] -> (7Z)-tetradecenoic acid [cytosol] | several | - | SLC27A6 or FABP3 or SLC27A1 or CD36 or SLC27A3 or FABP2 or FABP1 or FABP7 or FABP5 or SLC27A4 or FABP6 or FABP4 or FABP12 or FABP9 | -
transport of (7Z)-tetradecenoic acid (cytosol to extracellular) | (7Z)-tetradecenoic acid [cytosol] + ATP [cytosol] + H2O [cytosol] -> (7Z)-tetradecenoic acid [extracellular] + ADP [cytosol] + H+ [cytosol] + Pi [cytosol] | several | - | ABCA1 | -
transport of (9E)-tetradecenoic acid (cytosol to extracellular) | (9E)-tetradecenoic acid [extracellular] -> (9E)-tetradecenoic acid [cytosol] | several | - | SLC27A6 or FABP3 or SLC27A1 or CD36 or SLC27A3 or FABP2 or FABP1 or FABP7 or FABP5 or SLC27A4 or FABP6 or FABP4 or FABP12 or FABP9 | -
transport of (9E)-tetradecenoic acid (cytosol to extracellular) | (9E)-tetradecenoic acid [cytosol] + ATP [cytosol] + H2O [cytosol] -> (9E)-tetradecenoic acid [extracellular] + ADP [cytosol] + H+ [cytosol] + Pi [cytosol] | several | - | ABCA1 | -
transport of (9Z,12Z,15Z,18Z)-TTA (cytosol to extracellular) | (9Z,12Z,15Z,18Z)-TTA [extracellular] -> (9Z,12Z,15Z,18Z)-TTA [cytosol] | several | - | SLC27A6 or FABP3 or SLC27A1 or CD36 or SLC27A3 or FABP2 or FABP1 or FABP7 or FABP5 or SLC27A4 or FABP6 or FABP4 or FABP12 or FABP9 | -
transport of (9Z,12Z,15Z,18Z)-TTA (cytosol to extracellular) | (9Z,12Z,15Z,18Z)-TTA [cytosol] + ATP [cytosol] + H2O [cytosol] -> (9Z,12Z,15Z,18Z)-TTA [extracellular] + ADP [cytosol] + H+ [cytosol] + Pi [cytosol] | several | - | ABCA1 | -
transport of (9Z,12Z,15Z,18Z,21Z)-TPA (cytosol to extracellular) | (9Z,12Z,15Z,18Z,21Z)-TPA [extracellular] -> (9Z,12Z,15Z,18Z,21Z)-TPA [cytosol] | several | - | SLC27A6 or FABP3 or SLC27A1 or CD36 or SLC27A3 or FABP2 or FABP1 or FABP7 or FABP5 or SLC27A4 or FABP6 or FABP4 or FABP12 or FABP9 | -
transport of (9Z,12Z,15Z,18Z,21Z)-TPA (cytosol to extracellular) | (9Z,12Z,15Z,18Z,21Z)-TPA [cytosol] + ATP [cytosol] + H2O [cytosol] -> (9Z,12Z,15Z,18Z,21Z)-TPA [extracellular] + ADP [cytosol] + H+ [cytosol] + Pi [cytosol] | several | - | ABCA1 | -
transport of 10,13,16,19-docosatetraenoic acid (cytosol to extracellular) | 10,13,16,19-docosatetraenoic acid [extracellular] -> 10,13,16,19-docosatetraenoic acid [cytosol] | several | - | SLC27A6 or FABP3 or SLC27A1 or CD36 or SLC27A3 or FABP2 or FABP1 or FABP7 or FABP5 or SLC27A4 or FABP6 or FABP4 or FABP12 or FABP9 | -
transport of 10,13,16,19-docosatetraenoic acid (cytosol to extracellular) | 10,13,16,19-docosatetraenoic acid [cytosol] + ATP [cytosol] + H2O [cytosol] -> 10,13,16,19-docosatetraenoic acid [extracellular] + ADP [cytosol] + H+ [cytosol] + Pi [cytosol] | several | - | - | -
transport of 10,13,16-docosatriynoic acid (cytosol to extracellular) | (10Z,13Z,16Z)-docosatrienoic acid [extracellular] -> (10Z,13Z,16Z)-docosatrienoic acid [cytosol] | several | - | SLC27A6 or FABP3 or SLC27A1 or CD36 or SLC27A3 or FABP2 or FABP1 or FABP7 or FABP5 or SLC27A4 or FABP6 or FABP4 or FABP12 or FABP9 | -
transport of 10,13,16-docosatriynoic acid (cytosol to extracellular) | (10Z,13Z,16Z)-docosatrienoic acid [cytosol] + ATP [cytosol] + H2O [cytosol] -> (10Z,13Z,16Z)-docosatrienoic acid [extracellular] + ADP [cytosol] + H+ [cytosol] + Pi [cytosol] | several | - | ABCA1 | -
transport of 12,15,18,21-tetracosatetraenoic acid (cytosol to extracellular) | 12,15,18,21-tetracosatetraenoic acid [extracellular] -> 12,15,18,21-tetracosatetraenoic acid [cytosol] | several | - | SLC27A6 or FABP3 or SLC27A1 or CD36 or SLC27A3 or FABP2 or FABP1 or FABP7 or FABP5 or SLC27A4 or FABP6 or FABP4 or FABP12 or FABP9 | -
transport of 12,15,18,21-tetracosatetraenoic acid (cytosol to extracellular) | 12,15,18,21-tetracosatetraenoic acid [cytosol] + ATP [cytosol] + H2O [cytosol] -> 12,15,18,21-tetracosatetraenoic acid [extracellular] + ADP [cytosol] + H+ [cytosol] + Pi [cytosol] | several | - | ABCA1 | -
transport of 13,16,19-docosatrienoic acid (cytosol to extracellular) | 13,16,19-docosatrienoic acid [extracellular] -> 13,16,19-docosatrienoic acid [cytosol] | several | - | SLC27A6 or FABP3 or SLC27A1 or CD36 or SLC27A3 or FABP2 or FABP1 or FABP7 or FABP5 or SLC27A4 or FABP6 or FABP4 or FABP12 or FABP9 | -
transport of 13,16,19-docosatrienoic acid (cytosol to extracellular) | 13,16,19-docosatrienoic acid [cytosol] + ATP [cytosol] + H2O [cytosol] -> 13,16,19-docosatrienoic acid [extracellular] + ADP [cytosol] + H+ [cytosol] + Pi [cytosol] | several | - | ABCA1 | -
transport of 7-palmitoleic acid (cytosol to extracellular) | 7-palmitoleic acid [extracellular] -> 7-palmitoleic acid [cytosol] | several | - | SLC27A6 or FABP3 or SLC27A1 or CD36 or SLC27A3 or FABP2 or FABP1 or FABP7 or FABP5 or SLC27A4 or FABP6 or FABP4 or FABP12 or FABP9 | -
transport of 7-palmitoleic acid (cytosol to extracellular) | 7-palmitoleic acid [cytosol] + ATP [cytosol] + H2O [cytosol] -> 7-palmitoleic acid [extracellular] + ADP [cytosol] + H+ [cytosol] + Pi [cytosol] | several | - | - | -
transport of 8,11-eicosadienoic acid (cytosol to extracellular) | 8,11-eicosadienoic acid [extracellular] -> 8,11-eicosadienoic acid [cytosol] | several | - | SLC27A6 or FABP3 or SLC27A1 or CD36 or SLC27A3 or FABP2 or FABP1 or FABP7 or FABP5 or SLC27A4 or FABP6 or FABP4 or FABP12 or FABP9 | -
transport of 8,11-eicosadienoic acid (cytosol to extracellular) | 8,11-eicosadienoic acid [cytosol] + ATP [cytosol] + H2O [cytosol] -> 8,11-eicosadienoic acid [extracellular] + ADP [cytosol] + H+ [cytosol] + Pi [cytosol] | several | - | ABCA1 | -
transport of 9-eicosenoic acid (cytosol to extracellular) | 9-eicosenoic acid [extracellular] -> 9-eicosenoic acid [cytosol] | several | - | SLC27A6 or FABP3 or SLC27A1 or CD36 or SLC27A3 or FABP2 or FABP1 or FABP7 or FABP5 or SLC27A4 or FABP6 or FABP4 or FABP12 or FABP9 | -
transport of 9-eicosenoic acid (cytosol to extracellular) | 9-eicosenoic acid [cytosol] + ATP [cytosol] + H2O [cytosol] -> 9-eicosenoic acid [extracellular] + ADP [cytosol] + H+ [cytosol] + Pi [cytosol] | several | - | ABCA1 | -
transport of 9-heptadecylenic acid (cytosol to extracellular) | 9-heptadecylenic acid [extracellular] -> 9-heptadecylenic acid [cytosol] | several | - | SLC27A6 or FABP3 or SLC27A1 or CD36 or SLC27A3 or FABP2 or FABP1 or FABP7 or FABP5 or SLC27A4 or FABP6 or FABP4 or FABP12 or FABP9 | -
transport of 9-heptadecylenic acid (cytosol to extracellular) | 9-heptadecylenic acid [cytosol] + ATP [cytosol] + H2O [cytosol] -> 9-heptadecylenic acid [extracellular] + ADP [cytosol] + H+ [cytosol] + Pi [cytosol] | several | - | - | -
transport of adrenic acid (cytosol to extracellular) | adrenic acid [extracellular] -> adrenic acid [cytosol] | several | - | SLC27A6 or FABP3 or SLC27A1 or CD36 or SLC27A3 or FABP2 or FABP1 or FABP7 or FABP5 or SLC27A4 or FABP6 or FABP4 or FABP12 or FABP9 | -
transport of adrenic acid (cytosol to extracellular) | adrenic acid [cytosol] + ATP [cytosol] + H2O [cytosol] -> ADP [cytosol] + adrenic acid [extracellular] + H+ [cytosol] + Pi [cytosol] | several | - | - | -
transport of adrenic acid (cytosol to extracellular) | adrenic acid [extracellular] + Na+ [extracellular] -> adrenic acid [cytosol] + Na+ [cytosol] | several | 6.2.1.- | SLC27A6 or SLC27A1 or SLC27A3 or SLC27A4 | -
SMCFA-blood-pool to butyrate conversion | SMCFA-blood-pool -> 0.125 butyrate + 0.125 decanoic acid + 0.125 heptylic acid + 0.125 hexanoic acid + 0.125 nonanoic acid + 0.125 octanoic acid + 0.125 undecylic acid + 0.125 valeric acid | extracellular | - | - | -
transport of butyrate (cytosol to extracellular) | butyrate [extracellular] <-> butyrate [cytosol] | several | - | SLC27A6 or FABP3 or SLC27A1 or CD36 or FABP2 or FABP1 or FABP7 or FABP5 or SLC27A4 or FABP6 or FABP4 or FABP12 or FABP9 | -
Butyrate Mitochondrial Transport via Proton Symport, Reversible | butyrate [cytosol] + H+ [cytosol] <-> butyrate [mitochondria] + H+ [mitochondria] | several | - | SLC16A1 | -
transport of 2-hydroxybutyrate and butyrate (cytosol to extracellular) | 2-hydroxybutyrate [cytosol] + butyrate [extracellular] <-> 2-hydroxybutyrate [extracellular] + butyrate [cytosol] | several | - | SLC16A8 or SLC16A7 or SLC16A4 or SLC16A5 | 12739169
transport of 2-hydroxybutyrate and acetoacetate (cytosol to extracellular) | 2-hydroxybutyrate [cytosol] + acetoacetate [extracellular] <-> 2-hydroxybutyrate [extracellular] + acetoacetate [cytosol] | several | - | SLC16A7 or SLC16A1 or SLC16A4 or SLC16A5 | 12739169
transport of 2-hydroxybutyrate and pyruvate (cytosol to extracellular) | 2-hydroxybutyrate [cytosol] + pyruvate [extracellular] <-> 2-hydroxybutyrate [extracellular] + pyruvate [cytosol] | several | - | SLC16A8 or SLC16A7 or SLC16A3 or SLC16A1 or SLC16A4 or SLC16A5 | 12739169
transport of 2-hydroxybutyrate and acetate (cytosol to extracellular) | 2-hydroxybutyrate [cytosol] + acetate [extracellular] <-> 2-hydroxybutyrate [extracellular] + acetate [cytosol] | several | - | SLC16A7 or SLC16A1 or SLC16A4 or SLC16A5 | 12739169
transport of 2-hydroxybutyrate and formate (cytosol to extracellular) | 2-hydroxybutyrate [cytosol] + formate [extracellular] <-> 2-hydroxybutyrate [extracellular] + formate [cytosol] | several | - | SLC16A7 or SLC16A1 or SLC16A4 or SLC16A5 | 12739169
transport of 2-hydroxybutyrate and propanoate (cytosol to extracellular) | 2-hydroxybutyrate [cytosol] + propanoate [extracellular] <-> 2-hydroxybutyrate [extracellular] + propanoate [cytosol] | several | - | SLC16A7 or SLC16A1 or SLC16A4 or SLC16A5 | 12739169
transport of 2-hydroxybutyrate and L-lactate (cytosol to extracellular) | 2-hydroxybutyrate [cytosol] + L-lactate [extracellular] <-> 2-hydroxybutyrate [extracellular] + L-lactate [cytosol] | several | - | SLC16A8 or SLC16A6 or SLC16A7 or SLC16A3 or SLC16A1 or SLC16A4 or SLC16A5 | 12739169
transport of 2-hydroxybutyrate and retinoate (cytosol to extracellular) | 2-hydroxybutyrate [cytosol] + retinoate [extracellular] <-> 2-hydroxybutyrate [extracellular] + retinoate [cytosol] | several | - | SLC16A8 or SLC16A1 or SLC16A4 or SLC16A5 | 12739169
transport of 2-hydroxybutyrate and AKG (cytosol to extracellular) | 2-hydroxybutyrate [cytosol] + AKG [extracellular] <-> 2-hydroxybutyrate [extracellular] + AKG [cytosol] | several | - | SLC16A7 or SLC16A3 or SLC16A1 or SLC16A4 or SLC16A5 | 12739169
transport of (R)-3-hydroxybutanoate (cytosol to extracellular) | (R)-3-hydroxybutanoate [cytosol] + 2-hydroxybutyrate [extracellular] <-> (R)-3-hydroxybutanoate [extracellular] + 2-hydroxybutyrate [cytosol] | several | - | SLC16A6 or SLC16A7 or SLC16A3 or SLC16A1 or SLC16A4 or SLC16A5 | 12739169
transport of (R)-3-hydroxybutanoate (cytosol to extracellular) | (R)-3-hydroxybutanoate [extracellular] + H+ [extracellular] -> (R)-3-hydroxybutanoate [cytosol] + H+ [cytosol] | several | - | SLC16A7 or SLC16A3 or SLC16A1 or SLC16A4 or SLC16A5 | 12739169, 18305372
transport of (R)-3-hydroxybutanoate (cytosol to mitochondria) | (R)-3-hydroxybutanoate [cytosol] + H+ [cytosol] -> (R)-3-hydroxybutanoate [mitochondria] + H+ [mitochondria] | several | - | SLC16A1 | 12739169, 18305372
transport of (R)-3-hydroxybutanoate (cytosol to mitochondria) | (R)-3-hydroxybutanoate [mitochondria] + H+ [inner mitochondria] -> (R)-3-hydroxybutanoate [cytosol] + H+ [mitochondria] | several | - | - | -
transport of (R)-3-hydroxybutanoate and pyruvate (cytosol to extracellular) | (R)-3-hydroxybutanoate [cytosol] + pyruvate [extracellular] <-> (R)-3-hydroxybutanoate [extracellular] + pyruvate [cytosol] | several | - | SLC16A8 or SLC16A7 or SLC16A3 or SLC16A1 or SLC16A4 or SLC16A5 | 12739169
transport of (R)-3-hydroxybutanoate and AKG (cytosol to extracellular) | (R)-3-hydroxybutanoate [cytosol] + AKG [extracellular] <-> (R)-3-hydroxybutanoate [extracellular] + AKG [cytosol] | several | - | SLC16A6 or SLC16A7 or SLC16A1 or SLC16A4 or SLC16A5 | 12739169
transport of (R)-3-hydroxybutanoate and acetate (cytosol to extracellular) | (R)-3-hydroxybutanoate [cytosol] + acetate [extracellular] <-> (R)-3-hydroxybutanoate [extracellular] + acetate [cytosol] | several | - | SLC16A7 or SLC16A1 or SLC16A4 or SLC16A5 | 12739169
transport of (R)-3-hydroxybutanoate and formate (cytosol to extracellular) | (R)-3-hydroxybutanoate [cytosol] + formate [extracellular] <-> (R)-3-hydroxybutanoate [extracellular] + formate [cytosol] | several | - | SLC16A7 or SLC16A1 or SLC16A4 or SLC16A5 | 12739169
transport of (R)-3-hydroxybutanoate and propanoate (cytosol to extracellular) | (R)-3-hydroxybutanoate [cytosol] + propanoate [extracellular] <-> (R)-3-hydroxybutanoate [extracellular] + propanoate [cytosol] | several | - | SLC16A7 or SLC16A1 or SLC16A4 or SLC16A5 | 12739169
transport of (R)-3-hydroxybutanoate and acetoacetate (cytosol to extracellular) | (R)-3-hydroxybutanoate [cytosol] + acetoacetate [extracellular] <-> (R)-3-hydroxybutanoate [extracellular] + acetoacetate [cytosol] | several | - | SLC16A8 or SLC16A7 or SLC16A1 or SLC16A4 or SLC16A5 | 12739169
transport of (R)-3-hydroxybutanoate and L-lactate (cytosol to extracellular) | (R)-3-hydroxybutanoate [cytosol] + L-lactate [extracellular] <-> (R)-3-hydroxybutanoate [extracellular] + L-lactate [cytosol] | several | - | SLC16A8 or SLC16A7 or SLC16A1 or SLC16A4 or SLC16A5 | 12739169
transport of (R)-3-hydroxybutanoate and butyrate (cytosol to extracellular) | (R)-3-hydroxybutanoate [cytosol] + butyrate [extracellular] <-> (R)-3-hydroxybutanoate [extracellular] + butyrate [cytosol] | several | - | SLC16A7 or SLC16A3 or SLC16A4 or SLC16A5 | 12739169
transport of (R)-3-hydroxybutanoate and retinoate (cytosol to extracellular) | (R)-3-hydroxybutanoate [cytosol] + retinoate [extracellular] <-> (R)-3-hydroxybutanoate [extracellular] + retinoate [cytosol] | several | - | SLC16A8 or SLC16A1 or SLC16A4 or SLC16A5 | 12739169
Retinoate Transport, Nuclear | retinoate [cytosol] <-> retinoate [nucleus] | several | 1.2.1.88 | - | 1503811
transport of acetoacetate and retinoate (cytosol to extracellular) | acetoacetate [cytosol] + retinoate [extracellular] <-> acetoacetate [extracellular] + retinoate [cytosol] | several | - | SLC16A4 or SLC16A5 | 12739169
transport of acetoacetate (cytosol to extracellular) | acetoacetate [extracellular] + H+ [extracellular] -> acetoacetate [cytosol] + H+ [cytosol] | several | - | SLC16A8 or SLC16A6 or SLC16A7 or SLC16A1 or SLC16A4 or SLC16A5 | 12107270, 12739169, 12829793, 17173541, 17245649, 18305372, 18375207, 8476015, 8557697, 9786900
Acetoacetate Intracellular Transport Unknown Mechanism | acetoacetate [cytosol] <-> acetoacetate [peroxisome] | several | 2.3.1.16 | PXMP2 | 19352492
transport of acetoacetate (cytosol to mitochondria) | acetoacetate [cytosol] + H+ [cytosol] -> acetoacetate [mitochondria] + H+ [mitochondria] | several | - | SLC16A1 | 12739169, 18305372
transport of acetoacetate and pyruvate (cytosol to mitochondria) | acetoacetate [cytosol] + pyruvate [mitochondria] <-> acetoacetate [mitochondria] + pyruvate [cytosol] | several | - | - | -
transport of pyruvate (cytosol to mitochondria) | H+ [cytosol] + pyruvate [cytosol] -> H+ [mitochondria] + pyruvate [mitochondria] | several | - | (MPC1 and MPC2) or (MPC1L and MPC2) | 22628558, 27317664
transport of pyruvate (cytosol to peroxisome) | H+ [cytosol] + pyruvate [cytosol] <-> H+ [peroxisome] + pyruvate [peroxisome] | several | - | SLC16A8 or SLC16A7 or SLC16A3 or SLC16A1 or SLC16A4 or SLC16A5 | 12739169, 18305372
transport of acetoacetate and pyruvate (cytosol to extracellular) | acetoacetate [cytosol] + pyruvate [extracellular] <-> acetoacetate [extracellular] + pyruvate [cytosol] | several | - | SLC16A7 or SLC16A3 or SLC16A1 or SLC16A4 or SLC16A5 | 12739169
transport of acetate and acetoacetate (cytosol to extracellular) | acetate [cytosol] + acetoacetate [extracellular] <-> acetate [extracellular] + acetoacetate [cytosol] | several | - | SLC16A6 or SLC16A7 or SLC16A1 or SLC16A4 or SLC16A5 | 12739169
transport of acetate (cytosol to extracellular) | acetate [extracellular] + Na+ [extracellular] -> acetate [cytosol] + Na+ [cytosol] | several | - | - | 12107270, 12739169, 12829793, 17245649, 18375207, 8476015, 8557697, 9786900
Acetate Mitochondrial Transport via Proton Symport | acetate [cytosol] + H+ [cytosol] <-> acetate [mitochondria] + H+ [mitochondria] | several | 2.1.1.4 | - | 10198029, 15755952
transport of acetate (cytosol to mitochondria) | acetate [cytosol] <-> acetate [mitochondria] | several | - | SLC16A12 or SLC16A13 | 11004451, 911815
transport of acetate and pyruvate (cytosol to extracellular) | acetate [cytosol] + pyruvate [extracellular] <-> acetate [extracellular] + pyruvate [cytosol] | several | - | SLC16A7 or SLC16A3 or SLC16A1 or SLC16A4 or SLC16A5 | 12739169
transport of acetate (cytosol to extracellular) | acetate [extracellular] + H+ [extracellular] -> acetate [cytosol] + H+ [cytosol] | several | - | SLC16A8 or SLC16A7 or SLC16A3 or SLC16A1 or SLC16A4 or SLC16A5 | 12107270, 12739169, 12829793, 17173541, 17245649, 18305372, 18375207, 8476015, 8557697, 9651205, 9786900
transport of acetate and AKG (cytosol to extracellular) | acetate [extracellular] + AKG [cytosol] <-> acetate [cytosol] + AKG [extracellular] | several | - | SLC16A7 or SLC16A1 or SLC16A4 or SLC16A5 | 12739169
transport of acetate and formate (cytosol to extracellular) | acetate [cytosol] + formate [extracellular] <-> acetate [extracellular] + formate [cytosol] | several | - | SLC16A1 or SLC16A4 or SLC16A5 | 12739169
transport of acetate and propanoate (cytosol to extracellular) | acetate [cytosol] + propanoate [extracellular] <-> acetate [extracellular] + propanoate [cytosol] | several | - | SLC16A7 or SLC16A1 or SLC16A4 or SLC16A5 | 12739169
transport of acetate and L-lactate (cytosol to extracellular) | acetate [extracellular] + L-lactate [cytosol] <-> acetate [cytosol] + L-lactate [extracellular] | several | - | SLC16A8 or SLC16A7 or SLC16A3 or SLC16A1 or SLC16A4 or SLC16A5 | 12739169
transport of acetate and butyrate (cytosol to extracellular) | acetate [cytosol] + butyrate [extracellular] <-> acetate [extracellular] + butyrate [cytosol] | several | - | SLC16A7 or SLC16A1 or SLC16A4 or SLC16A5 | 12739169
transport of acetate and retinoate (cytosol to extracellular) | acetate [cytosol] + retinoate [extracellular] <-> acetate [extracellular] + retinoate [cytosol] | several | - | SLC16A7 or SLC16A4 or SLC16A5 | 12739169
transport of pyruvate and retinoate (cytosol to extracellular) | pyruvate [cytosol] + retinoate [extracellular] <-> pyruvate [extracellular] + retinoate [cytosol] | several | - | SLC16A8 or SLC16A7 or SLC16A3 or SLC16A1 or SLC16A4 or SLC16A5 | 12739169
transport of pyruvate (cytosol to extracellular) | H+ [extracellular] + pyruvate [extracellular] -> H+ [cytosol] + pyruvate [cytosol] | several | - | SLC16A8 or SLC16A6 or SLC16A7 or SLC16A3 or SLC16A1 or SLC16A4 or SLC16A5 | 12739169, 18305372
transport of AKG and pyruvate (cytosol to extracellular) | AKG [cytosol] + pyruvate [extracellular] <-> AKG [extracellular] + pyruvate [cytosol] | several | - | SLC16A8 or SLC16A7 or SLC16A3 or SLC16A1 or SLC16A4 or SLC16A5 | 12739169
transport of AKG (cytosol to extracellular) | AKG [extracellular] + 3 Na+ [extracellular] -> AKG [cytosol] + 3 Na+ [cytosol] | several | - | SLC13A3 | 12739168, 12915942
transport of AKG and isocitrate (cytosol to peroxisome) | AKG [cytosol] + isocitrate [peroxisome] -> AKG [peroxisome] + isocitrate [cytosol] | several | - | HIF1A | 16919238, 14598172, 18406340, 8132483, 16919238, 17173541
transport of AKG (cytosol to peroxisome) | AKG [cytosol] <-> AKG [peroxisome] | several | - | PXMP2 | 19352492
Mitochondrial Carrier (Mc) Tcdb:2.A.29.7.2 | isocitrate [mitochondria] + malate [cytosol] <-> isocitrate [cytosol] + malate [mitochondria] | several | - | SLC25A1 | 14598172, 16919238, 17173541, 18406340, 8132483
Mitochondrial Carrier (Mc) Tcdb:2.A.29.7.2 | AKG [cytosol] + isocitrate [mitochondria] <-> AKG [mitochondria] + isocitrate [cytosol] | several | - | SLC25A1 | 14598172, 16919238, 17173541, 18406340, 8132483
Mitochondrial Carrier (Mc) Tcdb:2.A.29.7.2 | AKG [cytosol] + citrate [mitochondria] <-> AKG [mitochondria] + citrate [cytosol] | several | - | SLC25A1 | 14598172, 16919238, 17173541, 18406340, 8132483
Mitochondrial Carrier (Mc) Tcdb:2.A.29.7.2 | AKG [cytosol] + cis-aconitate [mitochondria] <-> AKG [mitochondria] + cis-aconitate [cytosol] | several | - | SLC25A1 | 14598172, 16919238, 17173541, 18406340, 8132483
transport of 2-oxoadipate and AKG (cytosol to mitochondria) | 2-oxoadipate [cytosol] + AKG [mitochondria] <-> 2-oxoadipate [mitochondria] + AKG [cytosol] | several | - | SLC25A21 | 14598172
transport of AKG and succinate (cytosol to mitochondria) | AKG [cytosol] + succinate [mitochondria] <-> AKG [mitochondria] + succinate [cytosol] | several | - | SLC25A10 | 14598172, 17173541, 18406340, 10585886, 4424886, 4441366, 5099217, 8329439
transport of AKG and malate (cytosol to mitochondria) | AKG [cytosol] + malate [mitochondria] <-> AKG [mitochondria] + malate [cytosol] | several | - | SLC25A11 | 14598172, 17173541, 18406340, 10585886, 4424886, 4441366, 5099217, 8329439
transport of AKG and citrate (cytosol to mitochondria) | AKG [mitochondria] + citrate [cytosol] + H+ [cytosol] -> AKG [cytosol] + citrate [mitochondria] + H+ [mitochondria] | several | - | SLC25A1 | 14598172
transport of AKG and formate (cytosol to extracellular) | AKG [cytosol] + formate [extracellular] <-> AKG [extracellular] + formate [cytosol] | several | - | SLC16A8 or SLC16A7 or SLC16A1 or SLC16A4 or SLC16A5 | 12739169
transport of AKG and propanoate (cytosol to extracellular) | AKG [cytosol] + propanoate [extracellular] <-> AKG [extracellular] + propanoate [cytosol] | several | - | SLC16A7 or SLC16A1 or SLC16A4 or SLC16A5 | 12739169
transport of acetoacetate and AKG (cytosol to extracellular) | acetoacetate [extracellular] + AKG [cytosol] <-> acetoacetate [cytosol] + AKG [extracellular] | several | - | SLC16A8 or SLC16A7 or SLC16A1 or SLC16A4 or SLC16A5 | 12739169
transport of acetoacetate and formate (cytosol to extracellular) | acetoacetate [cytosol] + formate [extracellular] <-> acetoacetate [extracellular] + formate [cytosol] | several | - | SLC16A4 or SLC16A5 | 12739169
transport of acetoacetate and propanoate (cytosol to extracellular) | acetoacetate [cytosol] + propanoate [extracellular] <-> acetoacetate [extracellular] + propanoate [cytosol] | several | - | SLC16A8 or SLC16A7 or SLC16A1 or SLC16A4 or SLC16A5 | 12739169
transport of acetoacetate and L-lactate (cytosol to extracellular) | acetoacetate [extracellular] + L-lactate [cytosol] <-> acetoacetate [cytosol] + L-lactate [extracellular] | several | - | SLC16A8 or SLC16A7 or SLC16A1 or SLC16A4 or SLC16A5 | 12739169
transport of acetoacetate and butyrate (cytosol to extracellular) | acetoacetate [cytosol] + butyrate [extracellular] <-> acetoacetate [extracellular] + butyrate [cytosol] | several | - | SLC16A8 or SLC16A7 or SLC16A1 or SLC16A4 or SLC16A5 | 12739169
transport of butyrate and pyruvate (cytosol to extracellular) | butyrate [cytosol] + pyruvate [extracellular] <-> butyrate [extracellular] + pyruvate [cytosol] | several | - | SLC16A8 or SLC16A7 or SLC16A3 or SLC16A1 or SLC16A4 or SLC16A5 | 12739169
transport of AKG and butyrate (cytosol to extracellular) | AKG [cytosol] + butyrate [extracellular] <-> AKG [extracellular] + butyrate [cytosol] | several | - | SLC16A1 or SLC16A4 or SLC16A5 | 12739169
transport of AKG and L-lactate (cytosol to extracellular) | AKG [cytosol] + L-lactate [extracellular] <-> AKG [extracellular] + L-lactate [cytosol] | several | - | SLC16A8 or SLC16A7 or SLC16A3 or SLC16A1 or SLC16A4 or SLC16A5 | 12739169
transport of AKG and retinoate (cytosol to extracellular) | AKG [cytosol] + retinoate [extracellular] <-> AKG [extracellular] + retinoate [cytosol] | several | - | SLC16A4 or SLC16A5 | 12739169
Transport of Kynurenic Acid | 4-hydroxy-2-quinolinecarboxylic acid [extracellular] + AKG [cytosol] <-> 4-hydroxy-2-quinolinecarboxylic acid [cytosol] + AKG [extracellular] | several | - | SLC22A8 or SLC22A6 | -
Transport of Kynurenic Acid | 4-hydroxy-2-quinolinecarboxylic acid [extracellular] <-> 4-hydroxy-2-quinolinecarboxylic acid [cytosol] | several | - | - | -
Folate Transport by Oat1 | AKG [cytosol] + folate [extracellular] + Na+ [extracellular] <-> AKG [extracellular] + folate [cytosol] + Na+ [cytosol] | several | - | SLC22A6 | -
Transport of 2-Oxoadipate by Alpha-Ketoglutarate Antiport | 2-oxoadipate [cytosol] + AKG [extracellular] <-> 2-oxoadipate [extracellular] + AKG [cytosol] | several | 3.1.1.4 | - | -
transport of AKG (cytosol to mitochondria) | AKG [cytosol] + Pi [mitochondria] -> AKG [mitochondria] + Pi [cytosol] | several | - | SLC25A10 | 14598172, 10585886, 4424886, 4441366, 5099217, 8329439
transport of AKG and isocitrate (cytosol to mitochondria) | AKG [mitochondria] + H+ [cytosol] + isocitrate [cytosol] -> AKG [cytosol] + H+ [mitochondria] + isocitrate [mitochondria] | several | - | - | 14598172
transport of AKG and L-2-aminoadipate (cytosol to mitochondria) | AKG [cytosol] + L-2-aminoadipate [mitochondria] <-> AKG [mitochondria] + L-2-aminoadipate [cytosol] | several | - | SLC25A21 | -
transport of AKG and cis-aconitate (cytosol to mitochondria) | AKG [mitochondria] + cis-aconitate [cytosol] + H+ [cytosol] -> AKG [cytosol] + cis-aconitate [mitochondria] + H+ [mitochondria] | several | - | SLC25A1 | 14598172
transport of AKG and cimetidine (cytosol to extracellular) | AKG [cytosol] + cimetidine [extracellular] -> AKG [extracellular] + cimetidine [cytosol] | several | - | SLC22A7 or SLC22A8 or SLC22A6 | -
Transport of Homovanillate by Oat3 | AKG [extracellular] + homovanillate [cytosol] <-> AKG [cytosol] + homovanillate [extracellular] | several | - | SLC22A8 | 11967025, 12679720, 21865262
transport of AKG and dehydroepiandrosterone sulfate (cytosol to extracellular) | AKG [cytosol] + dehydroepiandrosterone sulfate [extracellular] -> AKG [extracellular] + dehydroepiandrosterone sulfate [cytosol] | several | - | SLC22A7 or SLC22A11 | -
Transport of 3-Hydroxy-Glutarate, Extracellular, Antiport | AKG [extracellular] + 3-Hydroxy-Glutarate [cytosol] <-> AKG [cytosol] + 3-Hydroxy-Glutarate [extracellular] | several | - | SLC22A8 | -
transport of AKG and estrone 3-sulfate (cytosol to extracellular) | AKG [cytosol] + estrone 3-sulfate [extracellular] -> AKG [extracellular] + estrone 3-sulfate [cytosol] | several | - | SLC22A7 or SLC22A11 | -
Transport of (S)-2-hydroxyglutarate, extracellular, antiport (2-oxoglutarate) | AKG [extracellular] + (S)-2-hydroxyglutarate [cytosol] <-> AKG [cytosol] + (S)-2-hydroxyglutarate [extracellular] | several | - | SLC22A6 | 18365245
Indoxyl Sulfate Transport into the Kidney via Oat1 (Slc22A6) | AKG [cytosol] + Indoxyl Sulfate [extracellular] -> AKG [extracellular] + Indoxyl Sulfate [cytosol] | several | - | SLC22A6 | 21476605, 21343587, 21303967
Transport of Glutarate, Extracellular, Antiport | AKG [extracellular] + Glutarate [cytosol] <-> AKG [cytosol] + Glutarate [extracellular] | several | - | SLC22A8 | -
Transport by Oat1/Oat3 into Extracellular Space | 5-hydroxytryptophol [extracellular] + AKG [cytosol] <-> 5-hydroxytryptophol [cytosol] + AKG [extracellular] | several | - | SLC22A8 or SLC22A6 | 14737013
Transport of (R)-2-hydroxyglutarate, extracellular, antiport (2-oxoglutarate) | AKG [extracellular] + (R)-2-hydroxyglutarate [cytosol] <-> AKG [cytosol] + (R)-2-hydroxyglutarate [extracellular] | several | - | SLC22A6 | 18365245
Transport of (R)-2-hydroxyglutarate, sodium symport (NaDC3) | 3 Na+ [extracellular] + (R)-2-hydroxyglutarate [extracellular] -> 3 Na+ [cytosol] + (R)-2-hydroxyglutarate [cytosol] | several | - | SLC13A3 | 18365245, 21264516
transport of (R)-2-hydroxyglutarate and estrone 3-sulfate (cytosol to extracellular) | estrone 3-sulfate [extracellular] + (R)-2-hydroxyglutarate [cytosol] -> estrone 3-sulfate [cytosol] + (R)-2-hydroxyglutarate [extracellular] | several | - | SLC22A11 | 18365245